Pathway: Metabolic pathways - Niallia taxi (part 6 of 8)
KEGG pathway ntx01100
Organism: Niallia taxi (Prokaryotes > Bacteria > Bacilli > Niallia)
Derived from the reference map by orthology, which does not show that the pathway is active here.

## Further reactions
  Glycerone phosphate <=> Methylglyoxal. Glycerone phosphate <=> Methylglyoxal + Orthophosphate (R01016, EC 4.2.3.3). Catalysed by methylglyoxal synthase: mgsA (NQZ71_09350).
  Glycerone phosphate <=> 2-Deoxy-5-keto-D-gluconic acid 6-phosphate. 2-Deoxy-5-keto-D-gluconic acid 6-phosphate <=> 3-Oxopropanoate + Glycerone phosphate (R05378, EC 4.1.2.29). Catalysed by 6-phospho-5-dehydro-2-deoxy-D-gluconate aldolase: fba (NQZ71_16775).
  2-Deoxy-5-keto-D-gluconic acid 6-phosphate <=> 2-Deoxy-5-keto-D-gluconic acid. 2-Deoxy-5-keto-D-gluconic acid + ATP <=> 2-Deoxy-5-keto-D-gluconic acid 6-phosphate + ADP (R05661, EC 2.7.1.92). Catalysed by 5-dehydro-2-deoxygluconokinase: iolC (NQZ71_16810).
  D-Ribulose 5-phosphate <=> D-Ribulose. ATP + D-Ribulose <=> ADP + D-Ribulose 5-phosphate (R01526, EC 2.7.1.16). Catalysed by L-ribulokinase: araB (NQZ71_16860); ribulokinase: NQZ71_24610.
  GTP <=> Guanosine 3'-diphosphate 5'-triphosphate. ATP + GTP <=> AMP + Guanosine 3'-diphosphate 5'-triphosphate (R00429, EC 2.7.6.5). Catalysed by GTP diphosphokinase / guanosine-3',5'-bis(diphosphate) 3'-diphosphatase: NQZ71_07765; GTP pyrophosphokinase: NQZ71_17280, NQZ71_19090.
  Guanosine 3'-diphosphate 5'-triphosphate <=> Guanosine 3',5'-bis(diphosphate). Guanosine 3'-diphosphate 5'-triphosphate + H2O <=> Guanosine 3',5'-bis(diphosphate) + Orthophosphate (R03409, EC 3.6.1.11, 3.6.1.40). Catalysed by exopolyphosphatase / guanosine-5'-triphosphate,3'-diphosphate pyrophosphatase: NQZ71_24100.
  Guanosine 3',5'-bis(diphosphate) <=> GDP. Guanosine 3',5'-bis(diphosphate) + H2O <=> GDP + Diphosphate (R00336, EC 3.1.7.2). Catalysed by GTP diphosphokinase / guanosine-3',5'-bis(diphosphate) 3'-diphosphatase: NQZ71_07765.
  GDP <=> GTP. GTP + Pyruvate <=> GDP + Phosphoenolpyruvate (R00430, EC 2.7.1.40). Catalysed by pyruvate kinase: pyk.
  Guanine <=> GMP. GMP + Diphosphate <=> Guanine + 5-Phospho-alpha-D-ribose 1-diphosphate (R01229, EC 2.4.2.22, 2.4.2.8). Catalysed by hypoxanthine phosphoribosyltransferase: hpt (NQZ71_01925); xanthine phosphoribosyltransferase: NQZ71_04470.
  Xanthine <=> Xanthosine 5'-phosphate. Xanthosine 5'-phosphate + Diphosphate <=> Xanthine + 5-Phospho-alpha-D-ribose 1-diphosphate (R02142, EC 2.4.2.22, 2.4.2.8). Catalysed by hypoxanthine phosphoribosyltransferase: hpt; xanthine phosphoribosyltransferase: NQZ71_04470.
  Xanthosine 5'-phosphate <=> Xanthosine. Xanthosine 5'-phosphate + H2O <=> Xanthosine + Orthophosphate (R02719, EC 3.1.3.5). Catalysed by 5'-nucleotidase / UDP-sugar diphosphatase: NQZ71_19715.
  Xanthosine <=> Xanthine. Xanthosine + Orthophosphate <=> Xanthine + alpha-D-Ribose 1-phosphate (R02297, EC 2.4.2.1). Catalysed by purine-nucleoside phosphorylase: NQZ71_08950, NQZ71_24420; purine-nucleoside phosphorylase: deoD.
  dGTP <=> dGMP. dGTP + H2O <=> dGMP + Diphosphate (R01855, EC 3.6.1.-). Catalysed by XTP/dITP diphosphohydrolase: NQZ71_07300.
  Deoxyguanosine <=> dGMP. ATP + Deoxyguanosine <=> ADP + dGMP (R01967, EC 2.7.1.113). Catalysed by deoxyguanosine kinase: NQZ71_02225.
  Deoxyguanosine <=> dGMP. dGMP + H2O <=> Deoxyguanosine + Orthophosphate (R01968, EC 3.1.3.5). Catalysed by 5'-nucleotidase / UDP-sugar diphosphatase: NQZ71_19715.
  Deoxyguanosine <=> Guanine. Deoxyguanosine + Orthophosphate <=> Guanine + 2-Deoxy-D-ribose 1-phosphate (R01969, EC 2.4.2.1). Catalysed by purine-nucleoside phosphorylase: NQZ71_08950, NQZ71_24420; purine-nucleoside phosphorylase: deoD.
  GTP <=> dGTP. GTP + Formate <=> dGTP + CO2 + H2O (R11633, EC 1.1.98.6). Catalysed by ribonucleoside-triphosphate reductase (formate): NQZ71_17175.
  Dihydrofolate <=> Folate. Dihydrofolate + NAD+ <=> Folate + NADH + H+ (R02235, EC 1.5.1.3). Catalysed by dihydrofolate reductase: NQZ71_09755; dihydrofolate reductase (trimethoprim resistance protein): dfr.
  Folate <=> Tetrahydrofolate. Tetrahydrofolate + 2 NAD+ <=> Folate + 2 NADH + 2 H+ (R00937, EC 1.5.1.3). Catalysed by dihydrofolate reductase: NQZ71_09755; dihydrofolate reductase (trimethoprim resistance protein): dfr.
  Folinic acid <=> 5,10-Methenyltetrahydrofolate. ATP + Folinic acid + H+ <=> ADP + Orthophosphate + 5,10-Methenyltetrahydrofolate (R02301, EC 6.3.3.2). Catalysed by 5-formyltetrahydrofolate cyclo-ligase: NQZ71_08435.
  Tetrahydrofolate <=> 10-Formyltetrahydrofolate. L-Methionyl-tRNA + 10-Formyltetrahydrofolate <=> Tetrahydrofolate + N-Formylmethionyl-tRNA (R03940, EC 2.1.2.9). Catalysed by methionyl-tRNA formyltransferase: fmt (NQZ71_15155).
  Tetrahydrofolate <=> 5,10-Methenyltetrahydrofolate. 5'-Phosphoribosylglycinamide + 5,10-Methenyltetrahydrofolate + H2O <=> 5'-Phosphoribosyl-N-formylglycinamide + Tetrahydrofolate (R04326, EC 2.1.2.2). Catalysed by phosphoribosylglycinamide formyltransferase 1: purN.
  Folate <=> Tetrahydrofolate. Tetrahydrofolate + 2 NADP+ <=> Folate + 2 NADPH + 2 H+ (R00940, EC 1.5.1.3). Catalysed by dihydrofolate reductase: NQZ71_09755; dihydrofolate reductase (trimethoprim resistance protein): dfr.
  Dihydrofolate <=> Folate. Dihydrofolate + NADP+ <=> Folate + NADPH + H+ (R02236, EC 1.5.1.3). Catalysed by dihydrofolate reductase: NQZ71_09755; dihydrofolate reductase (trimethoprim resistance protein): dfr.
  Thiosulfate <=> Sulfite. Thiosulfate + Cyanide ion <=> Sulfite + Thiocyanate (R01931, EC 2.8.1.1). Catalysed by thiosulfate/3-mercaptopyruvate sulfurtransferase: NQZ71_09530.
  P1,P4-Bis(5'-adenosyl)tetraphosphate <=> ADP. P1,P4-Bis(5'-adenosyl)tetraphosphate + H2O <=> 2 ADP (R00125, EC 3.6.1.41). Catalysed by bis(5'-nucleosyl)-tetraphosphatase (symmetrical): yqeK (NQZ71_08055).
  Adenosine <=> Adenine. Adenosine + Orthophosphate <=> Adenine + alpha-D-Ribose 1-phosphate (R01561, EC 2.4.2.1). Catalysed by purine-nucleoside phosphorylase: NQZ71_08950, NQZ71_24420; purine-nucleoside phosphorylase: deoD; purine-nucleoside/S-methyl-5'-thioadenosine phosphorylase / adenosine deaminase: pgeF.
  AMP <=> Adenine. AMP + Diphosphate <=> Adenine + 5-Phospho-alpha-D-ribose 1-diphosphate (R00190, EC 2.4.2.7). Catalysed by adenine phosphoribosyltransferase: NQZ71_07760.
  dATP <=> dADP. dATP + Pyruvate <=> dADP + Phosphoenolpyruvate (R01138, EC 2.7.1.40). Catalysed by pyruvate kinase: pyk.
  dADP <=> dAMP. ATP + dAMP <=> ADP + dADP (R01547, EC 2.7.4.3). Catalysed by adenylate kinase: NQZ71_01520.
  dAMP <=> Deoxyadenosine. dAMP + H2O <=> Deoxyadenosine + Orthophosphate (R02088, EC 3.1.3.5). Catalysed by 5'-nucleotidase / UDP-sugar diphosphatase: NQZ71_19715.
  Deoxyadenosine <=> Adenine. Deoxyadenosine + Orthophosphate <=> Adenine + 2-Deoxy-D-ribose 1-phosphate (R02557, EC 2.4.2.1). Catalysed by purine-nucleoside phosphorylase: NQZ71_08950, NQZ71_24420; purine-nucleoside phosphorylase: deoD.
  dAMP <=> Deoxyadenosine. ATP + Deoxyadenosine <=> ADP + dAMP (R02089, EC 2.7.1.76). Catalysed by deoxyadenosine/deoxycytidine kinase: NQZ71_02230.
  ATP <=> dATP. ATP + Formate <=> dATP + CO2 + H2O (R11634, EC 1.1.98.6). Catalysed by ribonucleoside-triphosphate reductase (formate): NQZ71_17175.
  Dimethyl sulfone <=> Methanesulfonic acid. Dimethyl sulfone + 2 Reduced FMN + 2 Oxygen <=> Methanesulfonic acid + Formaldehyde + 2 FMN + 2 H2O (R10203, EC 1.14.14.35). Catalysed by dimethylsulfone monooxygenase: NQZ71_12130.
  Methanesulfonic acid <=> Sulfite. Methanesulfonic acid + Reduced FMN + Oxygen <=> FMN + Sulfite + H2O + Formaldehyde (R10206, EC 1.14.14.34, 1.14.14.5). Catalysed by FMN reductase: ssuE (NQZ71_23930).
  L-Methionine <=> L-Methionine S-oxide. L-Methionine + Thioredoxin disulfide + H2O <=> L-Methionine S-oxide + Thioredoxin (R02025, EC 1.8.4.14). Catalysed by L-methionine (R)-S-oxide reductase: NQZ71_06840.
  Cob(I)yrinate a,c diamide <=> Adenosyl cobyrinate a,c diamide. Cob(I)yrinate a,c diamide + ATP <=> Adenosyl cobyrinate a,c diamide + Triphosphate (R05220, EC 2.5.1.17). Catalysed by cob(I)alamin adenosyltransferase: NQZ71_00760.
  1-(5'-Phosphoribosyl)-5-amino-4-imidazolecarboxamide <=> 5-Amino-4-imidazolecarboxyamide. 1-(5'-Phosphoribosyl)-5-amino-4-imidazolecarboxamide + Diphosphate <=> 5-Amino-4-imidazolecarboxyamide + 5-Phospho-alpha-D-ribose 1-diphosphate (R04378, EC 2.4.2.7). Catalysed by adenine phosphoribosyltransferase: NQZ71_07760.
  Hypoxanthine <=> Adenine. Adenine + H2O <=> Hypoxanthine + Ammonia (R01244, EC 3.5.4.2). Catalysed by adenine deaminase: NQZ71_00245, ade (NQZ71_06190), NQZ71_17000.
  Hypoxanthine <=> Deoxyinosine. Deoxyinosine + Orthophosphate <=> Hypoxanthine + 2-Deoxy-D-ribose 1-phosphate (R02748, EC 2.4.2.1). Catalysed by purine-nucleoside phosphorylase: NQZ71_08950, NQZ71_24420; purine-nucleoside phosphorylase: deoD.
  IMP <=> Hypoxanthine. IMP + Diphosphate <=> Hypoxanthine + 5-Phospho-alpha-D-ribose 1-diphosphate (R01132, EC 2.4.2.8). Catalysed by hypoxanthine phosphoribosyltransferase: hpt.
  IMP <=> GMP. IMP + Ammonia + NADP+ <=> GMP + NADPH + H+ (R01134, EC 1.7.1.7). Catalysed by GMP reductase: guaC (NQZ71_02705).
  Dimethylallyl diphosphate <=> tRNA containing 6-isopentenyladenosine. Dimethylallyl diphosphate + tRNA adenine <=> Diphosphate + tRNA containing 6-isopentenyladenosine (R01122, EC 2.5.1.75). Catalysed by tRNA dimethylallyltransferase: miaA (NQZ71_13600).
  3-Methyl-2-oxobutanoic acid <=> [Dihydrolipoyllysine-residue (2-methylpropanoyl)transferase] S-(2-methylpropanoyl)dihydrolipoyllysine. 3-Methyl-2-oxobutanoic acid + Enzyme N6-(lipoyl)lysine <=> [Dihydrolipoyllysine-residue (2-methylpropanoyl)transferase] S-(2-methylpropanoyl)dihydrolipoyllysine + CO2 (R01701, EC 1.2.4.4). Catalysed by 2-oxoisovalerate dehydrogenase E1 component subunit alpha: NQZ71_08800; 2-oxoisovalerate dehydrogenase E1 component subunit beta: NQZ71_08805.
  2-Oxobutanoate <=> Propanoyl-CoA. 2-Oxobutanoate + CoA <=> Propanoyl-CoA + Formate (R06987, EC 2.3.1.54). Catalysed by formate C-acetyltransferase: pflB.
  2-Oxobutanoate <=> 2-(alpha-Hydroxypropyl)thiamine diphosphate. 2-Oxobutanoate + Thiamin diphosphate <=> 2-(alpha-Hydroxypropyl)thiamine diphosphate + CO2 (R10996, EC 1.2.4.4). Catalysed by 2-oxoisovalerate dehydrogenase E1 component subunit alpha: NQZ71_08800; 2-oxoisovalerate dehydrogenase E1 component subunit beta: NQZ71_08805.
  2-(alpha-Hydroxypropyl)thiamine diphosphate <=> Enzyme N6-(S-propyldihydrolipoyl)lysine. 2-(alpha-Hydroxypropyl)thiamine diphosphate + Enzyme N6-(lipoyl)lysine <=> Enzyme N6-(S-propyldihydrolipoyl)lysine + Thiamin diphosphate (R10997, EC 1.2.4.4). Catalysed by 2-oxoisovalerate dehydrogenase E1 component subunit alpha: NQZ71_08800; 2-oxoisovalerate dehydrogenase E1 component subunit beta: NQZ71_08805.
  (S)-3-Methyl-2-oxopentanoic acid <=> [Dihydrolipoyllysine-residue (2-methylpropanoyl)transferase] S-(2-methylbutanoyl)dihydrolipoyllysine. (S)-3-Methyl-2-oxopentanoic acid + Enzyme N6-(lipoyl)lysine <=> [Dihydrolipoyllysine-residue (2-methylpropanoyl)transferase] S-(2-methylbutanoyl)dihydrolipoyllysine + CO2 (R04225, EC 1.2.4.4). Catalysed by 2-oxoisovalerate dehydrogenase E1 component subunit alpha: NQZ71_08800; 2-oxoisovalerate dehydrogenase E1 component subunit beta: NQZ71_08805.
  (S)-2-Methylbutanoyl-CoA <=> [Dihydrolipoyllysine-residue (2-methylpropanoyl)transferase] S-(2-methylbutanoyl)dihydrolipoyllysine. (S)-2-Methylbutanoyl-CoA + Enzyme N6-(dihydrolipoyl)lysine <=> CoA + [Dihydrolipoyllysine-residue (2-methylpropanoyl)transferase] S-(2-methylbutanoyl)dihydrolipoyllysine (R03174, EC 2.3.1.168). Catalysed by 2-oxoisovalerate dehydrogenase E2 component (dihydrolipoyl transacylase): NQZ71_08810.
  alpha-D-Glucose <=> D-Fructose (R00878, EC 5.3.1.5). Catalysed by xylose isomerase: xylA (NQZ71_16305).
  D-Fructose <=> D-Fructose 6-phosphate. ATP + D-Fructose <=> ADP + D-Fructose 6-phosphate (R00760, EC 2.7.1.4). Catalysed by fructokinase: NQZ71_00895, NQZ71_05690.
  D-Fructose 1-phosphate <=> Glycerone phosphate. D-Fructose 1-phosphate <=> Glycerone phosphate + D-Glyceraldehyde (R02568, EC 4.1.2.13). Catalysed by fructose-bisphosphate aldolase, class I: NQZ71_19325; fructose-bisphosphate aldolase, class II: NQZ71_03370, NQZ71_04245, NQZ71_04250.
  D-Fructose 1-phosphate <=> D-Fructose 1,6-bisphosphate. ATP + D-Fructose 1-phosphate <=> ADP + D-Fructose 1,6-bisphosphate (R13203, EC 2.7.1.56). Catalysed by 1-phosphofructokinase: pfkB (NQZ71_10710).
  D-Mannose <=> D-Mannose 6-phosphate. Protein N(pi)-phospho-L-histidine + D-Mannose <=> Protein histidine + D-Mannose 6-phosphate (R02630, EC 2.7.1.191). Catalysed by mannose PTS system EIIAB component: NQZ71_21235; mannose PTS system EIIC component: NQZ71_21230; mannose PTS system EIID component: NQZ71_21225.
  D-Fructose <=> D-Fructose 1-phosphate. Protein N(pi)-phospho-L-histidine + D-Fructose <=> Protein histidine + D-Fructose 1-phosphate (R03232, EC 2.7.1.202). Catalysed by fructose PTS system EIIA component: NQZ71_04230, NQZ71_20890, NQZ71_26135; fructose PTS system EIIB component: NQZ71_04235, NQZ71_20885, NQZ71_26130; fructose PTS system EIIBC or EIIC component: NQZ71_04240, NQZ71_10715, NQZ71_20880, NQZ71_26140.
  alpha-D-Glucose <=> beta-D-Glucose (R01602, EC 5.1.3.3). Catalysed by aldose 1-epimerase: NQZ71_16830.
  beta-D-Glucose <=> beta-D-Glucose 6-phosphate. ATP + beta-D-Glucose <=> ADP + beta-D-Glucose 6-phosphate (R01600, EC 2.7.1.2). Catalysed by glucokinase: NQZ71_08460.
  alpha-D-Glucose 6-phosphate <=> alpha-D-Glucose. Protein N(pi)-phospho-L-histidine + D-Glucose <=> Protein histidine + alpha-D-Glucose 6-phosphate (R02738, EC 2.7.1.199). Catalysed by sugar PTS system EIIA component: NQZ71_22670, NQZ71_25880; maltose/glucose PTS system EIICB component: malX (NQZ71_03010), NQZ71_11210, NQZ71_24430; glucose PTS system EIICBA or EIICB component: ptsG (NQZ71_00360).
  CTP <=> CMP. CTP + H2O <=> CMP + Diphosphate (R00515, EC 3.6.1.-). Catalysed by nucleoside triphosphate pyrophosphatase: NQZ71_07575.
  CMP <=> Cytidine. CMP + H2O <=> Cytidine + Orthophosphate (R00511, EC 3.1.3.5). Catalysed by 5'-nucleotidase / UDP-sugar diphosphatase: NQZ71_19715.
  Cytidine <=> Uridine. Cytidine + H2O <=> Uridine + Ammonia (R01878, EC 3.5.4.5). Catalysed by cytidine deaminase: NQZ71_08225, NQZ71_11300, NQZ71_25005.
  Uracil <=> Pseudouridine 5'-phosphate. Uracil + D-Ribose 5-phosphate <=> Pseudouridine 5'-phosphate + H2O (R01055, EC 4.2.1.70). Catalysed by pseudouridylate synthase: NQZ71_18895.
  Cytidine <=> Cytosine. Cytidine + Orthophosphate <=> Cytosine + alpha-D-Ribose 1-phosphate (R02296, EC 2.4.2.2). Catalysed by pyrimidine-nucleoside phosphorylase: NQZ71_08955.
  CMP <=> Cytidine. ATP + Cytidine <=> ADP + CMP (R00513, EC 2.7.1.48). Catalysed by uridine kinase: udk (NQZ71_07920).
  CMP <=> Cytidine. UTP + Cytidine <=> UDP + CMP (R00516). Catalysed by uridine kinase: udk.
  CMP <=> Cytidine. GTP + Cytidine <=> GDP + CMP (R00517, EC 2.7.1.48). Catalysed by uridine kinase: udk.
  CMP <=> Cytidine. dATP + Cytidine <=> dADP + CMP (R01548). Catalysed by uridine kinase: udk.
  CMP <=> Cytidine. dGTP + Cytidine <=> dGDP + CMP (R02091). Catalysed by uridine kinase: udk.
  CMP <=> Cytidine. dCTP + Cytidine <=> dCDP + CMP (R02371). Catalysed by uridine kinase: udk.
  CMP <=> Cytidine. dUTP + Cytidine <=> dUDP + CMP (R02372). Catalysed by uridine kinase: udk.
  CDP <=> CMP. ATP + CMP <=> ADP + CDP (R00512, EC 2.7.4.25). Catalysed by CMP/dCMP kinase: cmk (NQZ71_09190).
  dUDP <=> dUMP. ATP + dUMP <=> ADP + dUDP (R02098, EC 2.7.4.9). Catalysed by dTMP kinase: tmk.
  dUMP <=> dCMP. dCMP + H2O <=> dUMP + Ammonia (R01663, EC 3.5.4.12). Catalysed by dCMP deaminase: NQZ71_08080.
  dUTP <=> UTP. UTP + Formate <=> dUTP + CO2 + H2O (R11635, EC 1.1.98.6). Catalysed by ribonucleoside-triphosphate reductase (formate): NQZ71_17175.
  CTP <=> dCTP. CTP + Formate <=> dCTP + CO2 + H2O (R11636, EC 1.1.98.6). Catalysed by ribonucleoside-triphosphate reductase (formate): NQZ71_17175.
  D-Lysine <=> 6-Amino-2-oxohexanoate. D-Lysine + 2-Oxo acid <=> 6-Amino-2-oxohexanoate + D-Amino acid (R02851, EC 2.6.1.21). Catalysed by D-alanine transaminase: dat.
  Cadaverine <=> 5-Aminopentanal. Cadaverine + H2O + Oxygen <=> 5-Aminopentanal + Ammonia + Hydrogen peroxide (R06740, EC 1.4.3.21). Catalysed by primary-amine oxidase: NQZ71_10590.
  L-Serine <=> D-Serine (R00589, EC 5.1.1.10). Catalysed by amino-acid racemase: NQZ71_00020, NQZ71_10895.
  L-Serine <=> Dehydroalanine. L-Serine <=> Dehydroalanine + H2O (R00590, EC 4.3.1.17). Catalysed by L-serine dehydratase: sdaAA, sdaAB.
  L-Serine <=> 5,10-Methylenetetrahydromethanopterin. L-Serine + 5,6,7,8-Tetrahydromethanopterin <=> 5,10-Methylenetetrahydromethanopterin + Glycine + H2O (R09099, EC 2.1.2.1). Catalysed by glycine hydroxymethyltransferase: NQZ71_03450.
  D-Glycerate <=> 2-Hydroxy-3-oxopropanoate. D-Glycerate + NAD+ <=> 2-Hydroxy-3-oxopropanoate + NADH + H+ (R01745, EC 1.1.1.60). Catalysed by 2-hydroxy-3-oxopropionate reductase: garR (NQZ71_24245).
  D-Glycerate <=> 2-Hydroxy-3-oxopropanoate. D-Glycerate + NADP+ <=> 2-Hydroxy-3-oxopropanoate + NADPH + H+ (R01747, EC 1.1.1.60). Catalysed by 2-hydroxy-3-oxopropionate reductase: garR.
  Chitobiose <=> N-Acetyl-D-glucosamine. Chitobiose + H2O <=> 2 N-Acetyl-D-glucosamine (R00022, EC 3.2.1.52). Catalysed by hexosaminidase: NQZ71_24680.
  Uroporphyrinogen I <=> Coproporphyrinogen I. Uroporphyrinogen I <=> Coproporphyrinogen I + 4 CO2 (R04972, EC 4.1.1.37). Catalysed by uroporphyrinogen decarboxylase: hemE.
  Heme <=> Heme O. Heme + H2O + trans,trans-Farnesyl diphosphate <=> Heme O + Diphosphate (R07411, EC 2.5.1.141). Catalysed by heme o synthase: cyoE (NQZ71_15505).
  L-Proline <=> Hydroxyproline. L-Proline + 2-Oxoglutarate + Oxygen <=> Hydroxyproline + Succinate + CO2 (R01252, EC 1.14.11.2). Catalysed by prolyl 4-hydroxylase: NQZ71_23145.
  Hydroxyproline <=> L-1-Pyrroline-3-hydroxy-5-carboxylate. Hydroxyproline + NAD+ <=> L-1-Pyrroline-3-hydroxy-5-carboxylate + NADH + H+ (R03291, EC 1.5.1.2). Catalysed by pyrroline-5-carboxylate reductase: proC.
  Hydroxyproline <=> L-1-Pyrroline-3-hydroxy-5-carboxylate. Hydroxyproline + NADP+ <=> L-1-Pyrroline-3-hydroxy-5-carboxylate + NADPH + H+ (R03293, EC 1.5.1.2). Catalysed by pyrroline-5-carboxylate reductase: proC.
  alpha-D-Ribose 1-phosphate <=> D-Ribose 5-phosphate (R01057, EC 5.4.2.2, 5.4.2.7). Catalysed by phosphoglucomutase: NQZ71_04600; phosphopentomutase: deoB (NQZ71_08945).
  UMP <=> UTP. UTP + H2O <=> UMP + Diphosphate (R00662, EC 3.6.1.-). Catalysed by nucleoside triphosphate pyrophosphatase: NQZ71_07575.
  UMP <=> Uridine. UMP + H2O <=> Uridine + Orthophosphate (R00963, EC 3.1.3.5). Catalysed by 5'-nucleotidase / UDP-sugar diphosphatase: NQZ71_19715.
  UMP <=> Uracil. UMP + Diphosphate <=> Uracil + 5-Phospho-alpha-D-ribose 1-diphosphate (R00966, EC 2.4.2.9). Catalysed by uracil phosphoribosyltransferase: upp (NQZ71_03455); pyrimidine operon attenuation protein / uracil phosphoribosyltransferase: pyrR (NQZ71_15250).
  UMP <=> Uridine. UTP + Uridine <=> UDP + UMP (R00967). Catalysed by uridine kinase: udk.
  UMP <=> Uridine. GTP + Uridine <=> GDP + UMP (R00968, EC 2.7.1.48). Catalysed by uridine kinase: udk.
  UMP <=> Uridine. ITP + Uridine <=> IDP + UMP (R00970). Catalysed by uridine kinase: udk.
  UMP <=> Uridine. dGTP + Uridine <=> dGDP + UMP (R01880). Catalysed by uridine kinase: udk.
  UMP <=> Uridine. dTTP + Uridine <=> dTDP + UMP (R02097). Catalysed by uridine kinase: udk.
  UMP <=> Uridine. dCTP + Uridine <=> dCDP + UMP (R02327). Catalysed by uridine kinase: udk.
  UMP <=> Uridine. dUTP + Uridine <=> dUDP + UMP (R02332). Catalysed by uridine kinase: udk.
  Thiamin diphosphate <=> Thiamin monophosphate. Thiamin diphosphate + H2O <=> Thiamin monophosphate + Orthophosphate (R00615, EC 3.6.1.-). Catalysed by ribosome biogenesis GTPase / thiamine phosphate phosphatase: rsgA.
  Thiamin diphosphate <=> Thiamin triphosphate. Thiamin diphosphate + ADP <=> Thiamin triphosphate + AMP (R11319, EC 2.7.4.3). Catalysed by adenylate kinase: NQZ71_01520.
  Inositol 1-phosphate <=> myo-Inositol. Inositol 1-phosphate + H2O <=> myo-Inositol + Orthophosphate (R01185, EC 3.1.3.25). Catalysed by myo-inositol-1(or 4)-monophosphatase: NQZ71_15545.
  myo-Inositol <=> 2,4,6/3,5-Pentahydroxycyclohexanone. myo-Inositol + NAD+ <=> 2,4,6/3,5-Pentahydroxycyclohexanone + NADH + H+ (R01183, EC 1.1.1.18). Catalysed by myo-inositol 2-dehydrogenase / D-chiro-inositol 1-dehydrogenase: NQZ71_16790, NQZ71_24980.
  2,4,6/3,5-Pentahydroxycyclohexanone <=> 3D-3,5/4-Trihydroxycyclohexane-1,2-dione. 2,4,6/3,5-Pentahydroxycyclohexanone <=> 3D-3,5/4-Trihydroxycyclohexane-1,2-dione + H2O (R02782, EC 4.2.1.44). Catalysed by inosose dehydratase: iolE (NQZ71_16800), iolE (NQZ71_24995).
  3D-3,5/4-Trihydroxycyclohexane-1,2-dione <=> 5-Deoxy-D-glucuronate. 3D-3,5/4-Trihydroxycyclohexane-1,2-dione + H2O <=> 5-Deoxy-D-glucuronate (R08603, EC 3.7.1.22). Catalysed by 3D-(3,5/4)-trihydroxycyclohexane-1,2-dione acylhydrolase (decyclizing): iolD (NQZ71_16805).
  5-Deoxy-D-glucuronate <=> 2-Deoxy-5-keto-D-gluconic acid (R08503, EC 5.3.1.30). Catalysed by 5-deoxy-glucuronate isomerase: iolB (NQZ71_16815).
  Links Menaquinol and Menaquinone. 2 Menaquinol + Oxygen + n H+ <=> 2 Menaquinone + 2 H2O + n H+ (R09492, EC 7.1.1.5). Catalysed by cytochrome aa3-600 menaquinol oxidase subunit II: qoxA (NQZ71_00940); cytochrome aa3-600 menaquinol oxidase subunit I: qoxB (NQZ71_00935); cytochrome aa3-600 menaquinol oxidase subunit III: qoxC (NQZ71_00930); cytochrome aa3-600 menaquinol oxidase subunit IV: qoxD (NQZ71_00925).
  Menaquinone <=> Menaquinol. Menaquinone + H+ + NADH <=> Menaquinol + NAD+ (R02964, EC 1.6.5.2). Catalysed by NAD(P)H dehydrogenase (quinone): NQZ71_19655, NQZ71_21515; NAD(P)H dehydrogenase (quinone): wrbA (NQZ71_11635); NAD(P)H dehydrogenase (quinone): NQZ71_22480.
  2-Polyprenyl-6-methoxy-1,4-benzoquinone <=> 2-Polyprenyl-3-methyl-6-methoxy-1,4-benzoquinone. 2-Polyprenyl-6-methoxy-1,4-benzoquinone + S-Adenosyl-L-methionine <=> 2-Polyprenyl-3-methyl-6-methoxy-1,4-benzoquinone + S-Adenosyl-L-homocysteine (R08774). Catalysed by demethylmenaquinone methyltransferase / 2-methoxy-6-polyprenyl-1,4-benzoquinol methylase: NQZ71_09250.
  Links Ubiquinol and Ubiquinone. 2 Ubiquinol + Oxygen + 4 H+ <=> 2 Ubiquinone + 2 H2O + 4 H+ (R11325, EC 7.1.1.7). Catalysed by cytochrome bd ubiquinol oxidase subunit I: NQZ71_03135, NQZ71_06520, NQZ71_22305; cytochrome bd ubiquinol oxidase subunit II: cydB (NQZ71_03130), NQZ71_06515, NQZ71_22300.
  L-Homocysteine <=> Hydrogen sulfide. L-Homocysteine + H2O <=> Hydrogen sulfide + Ammonia + 2-Oxobutanoate (R01283, EC 4.4.1.2). Catalysed by cystathionine gamma-lyase / homocysteine desulfhydrase: NQZ71_07960.
  L-Homocysteine <=> L-Methionine. S-Methyl-L-methionine + L-Homocysteine <=> 2 L-Methionine (R11063, EC 2.1.1.10). Catalysed by homocysteine S-methyltransferase: mmuM (NQZ71_22085).
  meso-2,6-Diaminoheptanedioate <=> UDP-N-acetylmuramoyl-L-alanyl-gamma-D-glutamyl-meso-2,6-diaminopimelate. ATP + UDP-N-acetylmuramoyl-L-alanyl-D-glutamate + meso-2,6-Diaminoheptanedioate <=> ADP + Orthophosphate + UDP-N-acetylmuramoyl-L-alanyl-gamma-D-glutamyl-meso-2,6-diaminopimelate (R02788, EC 6.3.2.13). Catalysed by UDP-N-acetylmuramoyl-L-alanyl-D-glutamate--2,6-diaminopimelate ligase: NQZ71_15380.
  UDP-N-acetylmuramoyl-L-alanyl-gamma-D-glutamyl-meso-2,6-diaminopimelate <=> UDP-N-acetylmuramoyl-L-alanyl-D-glutamyl-6-carboxy-L-lysyl-D-alanyl-D-alanine. ATP + UDP-N-acetylmuramoyl-L-alanyl-gamma-D-glutamyl-meso-2,6-diaminopimelate + D-Alanyl-D-alanine <=> ADP + Orthophosphate + UDP-N-acetylmuramoyl-L-alanyl-D-glutamyl-6-carboxy-L-lysyl-D-alanyl-D-alanine (R04617, EC 6.3.2.10). Catalysed by UDP-N-acetylmuramoyl-tripeptide--D-alanyl-D-alanine ligase: NQZ71_00750.
  UDP-N-acetylmuramoyl-L-alanyl-D-glutamyl-6-carboxy-L-lysyl-D-alanyl-D-alanine <=> Undecaprenyl-diphospho-N-acetylmuramoyl-L-alanyl-D-glutamyl-meso-2,6-diaminopimeloyl-D-alanyl-D-alanine. UDP-N-acetylmuramoyl-L-alanyl-D-glutamyl-6-carboxy-L-lysyl-D-alanyl-D-alanine + di-trans,poly-cis-Undecaprenyl phosphate <=> UMP + Undecaprenyl-diphospho-N-acetylmuramoyl-L-alanyl-D-glutamyl-meso-2,6-diaminopimeloyl-D-alanyl-D-alanine (R05630, EC 2.7.8.13). Catalysed by phospho-N-acetylmuramoyl-pentapeptide-transferase: mraY (NQZ71_15370).
  Undecaprenyl-diphospho-N-acetylmuramoyl-L-alanyl-D-glutamyl-meso-2,6-diaminopimeloyl-D-alanyl-D-alanine <=> Undecaprenyl-diphospho-N-acetylmuramoyl-(N-acetylglucosamine)-L-alanyl-D-glutamyl-meso-2,6-diaminopimeloyl-D-alanyl-D-alanine. Undecaprenyl-diphospho-N-acetylmuramoyl-L-alanyl-D-glutamyl-meso-2,6-diaminopimeloyl-D-alanyl-D-alanine + UDP-N-acetyl-alpha-D-glucosamine <=> Undecaprenyl-diphospho-N-acetylmuramoyl-(N-acetylglucosamine)-L-alanyl-D-glutamyl-meso-2,6-diaminopimeloyl-D-alanyl-D-alanine + UDP (R05032, EC 2.4.1.227). Catalysed by UDP-N-acetylglucosamine--N-acetylmuramyl-(pentapeptide) pyrophosphoryl-undecaprenol N-acetylglucosamine transferase: murG (NQZ71_15355).
  Sucrose <=> D-Glucose + D-Fructose. Sucrose + H2O <=> D-Fructose + D-Glucose (R00801, EC 3.2.1.20, 3.2.1.26). Catalysed by alpha-glucosidase: NQZ71_00055; beta-fructofuranosidase: NQZ71_05340, NQZ71_21340.
  alpha,alpha'-Trehalose 6-phosphate <=> D-Glucose. H2O + alpha,alpha'-Trehalose 6-phosphate <=> D-Glucose + D-Glucose 6-phosphate (R00837, EC 3.2.1.122, 3.2.1.93). Catalysed by trehalose-6-phosphate hydrolase: treC (NQZ71_16770); maltose-6'-phosphate glucosidase: NQZ71_11205.
  Cellobiose <=> D-Glucose. Cellobiose + H2O <=> 2 D-Glucose (R00306, EC 3.2.1.21). Catalysed by beta-glucosidase: bglX, NQZ71_23090, NQZ71_24780, NQZ71_24880, NQZ71_25500, NQZ71_25505; beta-glucosidase: NQZ71_02940.
  Cellodextrin <=> Cellobiose. Cellodextrin + (n-2) H2O <=> (n-2) D-Glucose + Cellobiose (R02887, EC 3.2.1.21). Catalysed by beta-glucosidase: bglX, NQZ71_23090, NQZ71_24780, NQZ71_24880, NQZ71_25500, NQZ71_25505; beta-glucosidase: NQZ71_02940.
  beta-D-Glucoside <=> D-Glucose. beta-D-Glucoside + H2O <=> D-Glucose + ROH (R03527, EC 3.2.1.21). Catalysed by beta-glucosidase: bglX, NQZ71_23090, NQZ71_24780, NQZ71_24880, NQZ71_25500, NQZ71_25505; beta-glucosidase: NQZ71_02940.
  D-Glucuronolactone <=> D-Glucarate. D-Glucuronolactone + NAD+ + 2 H2O <=> D-Glucarate + NADH + H+ (R02957, EC 1.2.1.3). Catalysed by aldehyde dehydrogenase (NAD+): NQZ71_11640, NQZ71_20725.
  L-Xylulose <=> L-Xylulose 1-phosphate. ATP + L-Xylulose <=> ADP + L-Xylulose 1-phosphate (R01902, EC 2.7.1.5). Catalysed by rhamnulokinase: rhaB (NQZ71_11355).
  L-Xylulose 1-phosphate <=> Glycolaldehyde. L-Xylulose 1-phosphate <=> Glycerone phosphate + Glycolaldehyde (R01785, EC 4.1.2.19). Catalysed by rhamnulose-1-phosphate aldolase: rhaD (NQZ71_11380).
  L-Arabinose <=> L-Ribulose (R01761, EC 5.3.1.4). Catalysed by L-arabinose isomerase: araA (NQZ71_16850).
  O-Succinyl-L-homoserine <=> 2-Oxobutanoate. O-Succinyl-L-homoserine + H2O <=> 2-Oxobutanoate + Succinate + Ammonia (R00999, EC 2.5.1.48). Catalysed by cystathionine gamma-synthase: NQZ71_12710.
  O-Succinyl-L-homoserine <=> L-Homocysteine. O-Succinyl-L-homoserine + Hydrogen sulfide <=> L-Homocysteine + Succinate (R01288, EC 2.5.1.48). Catalysed by cystathionine gamma-synthase: NQZ71_12710.
  Indole-3-acetaldehyde <=> Indole-3-acetate. Indole-3-acetaldehyde + NAD+ + H2O <=> Indole-3-acetate + NADH + H+ (R02678, EC 1.2.1.3). Catalysed by aldehyde dehydrogenase (NAD+): NQZ71_11640, NQZ71_20725.
  (Indol-3-yl)acetamide <=> Indole-3-acetate. (Indol-3-yl)acetamide + H2O <=> Indole-3-acetate + Ammonia (R03096, EC 3.5.1.4). Catalysed by amidase: NQZ71_06625.
  Anthranilate <=> 3-Hydroxyanthranilate. Anthranilate + FADH2 + Oxygen <=> 3-Hydroxyanthranilate + FAD + H2O (R09517, EC 1.14.14.8). Catalysed by FAD reductase [NAD(P)H]: NQZ71_16505.
